Shewanella_baltica_S30_bc25_testmultiplegenomes (TheMEMOLab/SalmonMicrobialGenomeAtlas_SMGA): Nitrogen metabolism
Organism: Shewanella baltica
5 reactions and 5 genes.
The model file names no subsystems; reactions are grouped by the subsystem or pathway that their identifiers have in BiGG, VMH, KEGG or MetaCyc, so a group may be only a fragment of its pathway.

reaction | equation | compartment | EC | gene rule | PMID
R_rxn00102: carbonate hydro lyase carbon dioxide forming | H+ + Bicarbonate <=> H2O + CO2 | cytosol | 4.2.1.1 | Shewanella_baltica_S30_bc25__testmultiplegenomes.RAST.CDS.720 or Shewanella_baltica_S30_bc25__testmultiplegenomes.RAST.CDS.2404 | -
R_rxn00109: ammonia NAD plus oxidoreductase | H2O + Ammonium + NAD+ <=> 2 H+ + NADH + hdxlamn | cytosol | 1.7.1.10, 1.7.99.1 | Shewanella_baltica_S30_bc25__testmultiplegenomes.RAST.CDS.3290 | -
R_rxn02529: Cyanate C N lyase | H+ + Bicarbonate + Cyanate <=> CO2 + cbmt | cytosol | 4.2.1.104 | Shewanella_baltica_S30_bc25__testmultiplegenomes.RAST.CDS.719 | -
R_rxn05064: carbamate hydro lyase | 2 H+ + cbmt => CO2 + Ammonium | cytosol | 3.5.1.110, 4.2.1.104 | unknown gene | -
R_rxn03978: ammonia ferricytochrome c oxidoreductase | 2 H2O + Ammonium + 6 Ferricytochrome c-553 <=> 8 H+ + 6 Ferrocytochrome c-553 + Nitrite | cytosol | 1.7.2.2 | Shewanella_baltica_S30_bc25__testmultiplegenomes.RAST.CDS.650 | -

Genes: Shewanella_baltica_S30_bc25__testmultiplegenomes.RAST.CDS.720, Shewanella_baltica_S30_bc25__testmultiplegenomes.RAST.CDS.2404, Shewanella_baltica_S30_bc25__testmultiplegenomes.RAST.CDS.3290, Shewanella_baltica_S30_bc25__testmultiplegenomes.RAST.CDS.719, Shewanella_baltica_S30_bc25__testmultiplegenomes.RAST.CDS.650